Pathway: Metabolic pathways - Bacillus mycoides KBAB4 (part 4 of 8)
KEGG pathway bwe01100
Organism: Bacillus mycoides KBAB4 (Prokaryotes > Bacteria > Bacilli > Bacillus)
The steps and any description are KEGG's general ones. This genome's genes are matched to them by orthology.

Pyruvate oxidation, pyruvate => acetyl-CoA (module M00307, complete in this genome)
(1) Pyruvate + Thiamin diphosphate => 2-(alpha-Hydroxyethyl)thiamine diphosphate. Pyruvate + Thiamin diphosphate <=> 2-(alpha-Hydroxyethyl)thiamine diphosphate + CO2 (R00014, EC 1.2.4.1, 2.2.1.6). Catalysed by pyruvate dehydrogenase E1 component subunit alpha: BcerKBAB4_3799; pyruvate dehydrogenase E1 component subunit beta: BcerKBAB4_3798; acetolactate synthase I/II/III large subunit: BcerKBAB4_0770, BcerKBAB4_1319, BcerKBAB4_1707; acetolactate synthase I/III small subunit: BcerKBAB4_1320, BcerKBAB4_1708.
(2) 2-(alpha-Hydroxyethyl)thiamine diphosphate + Enzyme N6-(lipoyl)lysine <=> [Dihydrolipoyllysine-residue acetyltransferase] S-acetyldihydrolipoyllysine + Thiamin diphosphate (R03270, EC 1.2.4.1). Catalysed by pyruvate dehydrogenase E1 component subunit alpha: BcerKBAB4_3799; pyruvate dehydrogenase E1 component subunit beta: BcerKBAB4_3798.
(3) [Dihydrolipoyllysine-residue acetyltransferase] S-acetyldihydrolipoyllysine => Acetyl-CoA + Enzyme N6-(dihydrolipoyl)lysine. Acetyl-CoA + Enzyme N6-(dihydrolipoyl)lysine <=> CoA + [Dihydrolipoyllysine-residue acetyltransferase] S-acetyldihydrolipoyllysine (R02569, EC 2.3.1.12). Catalysed by pyruvate dehydrogenase E2 component (dihydrolipoyllysine-residue acetyltransferase): BcerKBAB4_2576, BcerKBAB4_3797.
- Alternative to steps 1-3: Pyruvate <=> Acetyl-CoA. Pyruvate + CoA + NAD+ <=> Acetyl-CoA + CO2 + NADH + H+ (R00209, EC 1.2.1.104). Catalysed by pyruvate dehydrogenase E1 component subunit alpha: BcerKBAB4_3799; pyruvate dehydrogenase E1 component subunit beta: BcerKBAB4_3798; dihydrolipoyl dehydrogenase: BcerKBAB4_2393, BcerKBAB4_2575, BcerKBAB4_3796, BcerKBAB4_4004; pyruvate dehydrogenase E2 component (dihydrolipoyllysine-residue acetyltransferase): BcerKBAB4_2576, BcerKBAB4_3797. Alternatively: 2 Reduced ferredoxin + Acetyl-CoA + CO2 + 2 H+ <=> 2 Oxidized ferredoxin + Pyruvate + CoA (R01196, EC 1.2.7.11). Catalysed by 2-oxoglutarate/2-oxoacid ferredoxin oxidoreductase subunit alpha: BcerKBAB4_3545; 2-oxoglutarate/2-oxoacid ferredoxin oxidoreductase subunit beta: BcerKBAB4_3544.
(4) Enzyme N6-(dihydrolipoyl)lysine <=> Enzyme N6-(lipoyl)lysine. Reaction R07618 (BcerKBAB4_2393, BcerKBAB4_2575, BcerKBAB4_3796, BcerKBAB4_4004), as in step 6 of module M00009.

Phosphatidylethanolamine (PE) biosynthesis, PA => PS => PE (module M00093, complete in this genome)
(1) Phosphatidate <=> CDP-diacylglycerol. CTP + Phosphatidate <=> Diphosphate + CDP-diacylglycerol (R01799, EC 2.7.7.41). Catalysed by phosphatidate cytidylyltransferase: BcerKBAB4_3645.
(2) CDP-diacylglycerol <=> Phosphatidylserine. CDP-diacylglycerol + L-Serine <=> CMP + Phosphatidylserine (R01800, EC 2.7.8.8). Catalysed by CDP-diacylglycerol---serine O-phosphatidyltransferase: BcerKBAB4_0854, BcerKBAB4_1338, BcerKBAB4_2431.
(3) Phosphatidylserine <=> Phosphatidylethanolamine. Phosphatidylserine <=> Phosphatidylethanolamine + CO2 (R02055, EC 4.1.1.65). Catalysed by phosphatidylserine decarboxylase: BcerKBAB4_4189.

Arginine biosynthesis, ornithine => arginine (module M00844, complete in this genome)
(1) Carbamoyl phosphate + L-Ornithine <=> L-Citrulline. Carbamoyl phosphate + L-Ornithine <=> Orthophosphate + L-Citrulline (R01398, EC 2.1.3.3). Catalysed by ornithine carbamoyltransferase: BcerKBAB4_3961.
(2) L-Citrulline + L-Aspartate <=> N-(L-Arginino)succinate. ATP + L-Citrulline + L-Aspartate <=> AMP + Diphosphate + N-(L-Arginino)succinate (R01954, EC 6.3.4.5). Catalysed by argininosuccinate synthase: BcerKBAB4_4460.
(3) N-(L-Arginino)succinate <=> L-Arginine + Fumarate. N-(L-Arginino)succinate <=> Fumarate + L-Arginine (R01086, EC 4.3.2.1). Catalysed by argininosuccinate lyase: BcerKBAB4_3252, BcerKBAB4_4459.

Lipoic acid biosynthesis, animals and bacteria, octanoyl-ACP => dihydrolipoyl-H => dihydrolipoyl-E2 (module M00883, complete in this genome)
(1) Octanoyl-[acp] <=> [Glycine cleavage system H]-N6-octanoyl-L-lysine. Octanoyl-[acp] + Glycine cleavage system H <=> [Glycine cleavage system H]-N6-octanoyl-L-lysine + Acyl-carrier protein (R12428, EC 2.3.1.181). Catalysed by lipoyl(octanoyl) transferase: BcerKBAB4_4063.
(2) [Glycine cleavage system H]-N6-octanoyl-L-lysine <=> Dihydrolipoylprotein. [Glycine cleavage system H]-N6-octanoyl-L-lysine + [Fe-S] cluster scaffold protein carrying a [4Fe-4S]2+ cluster + 2 S-Adenosyl-L-methionine + 2 Reduced [2Fe-2S] ferredoxin + 8 H+ <=> Dihydrolipoylprotein + [Fe-S] cluster scaffold protein + 2 Hydrogen sulfide + 4 Fe2+ + 2 L-Methionine + 2 5'-Deoxyadenosine + 2 Oxidized [2Fe-2S] ferredoxin (R12424, EC 2.8.1.8). Catalysed by lipoyl synthase: BcerKBAB4_4796.
(3) Dihydrolipoylprotein <=> Enzyme N6-(dihydrolipoyl)lysine. Dihydrolipoylprotein + Lipoyl-carrier protein E2 <=> Glycine cleavage system H + Enzyme N6-(dihydrolipoyl)lysine (R12432, EC 2.3.1.204). Catalysed by lipoyl-[GcvH]:protein N-lipoyltransferase: BcerKBAB4_5179.

Cysteine biosynthesis, serine => cysteine (module M00021, complete in this genome)
(1) L-Serine <=> O-Acetyl-L-serine. L-Serine + Acetyl-CoA <=> O-Acetyl-L-serine + CoA (R00586, EC 2.3.1.30). Catalysed by serine O-acetyltransferase: BcerKBAB4_0083.
(2) O-Acetyl-L-serine + Hydrogen sulfide <=> L-Cysteine. O-Acetyl-L-serine + Hydrogen sulfide <=> L-Cysteine + Acetate (R00897, EC 2.5.1.47). Catalysed by cysteine synthase: BcerKBAB4_0063, BcerKBAB4_1691.

GABA biosynthesis, eukaryotes, putrescine => GABA (module M00135, complete in this genome)
(1) Putrescine <=> N-Acetylputrescine. Reaction R01156. No gene is listed for this step.
(2) N-Acetylputrescine <=> N4-Acetylaminobutanal. N-Acetylputrescine + H2O + Oxygen <=> N4-Acetylaminobutanal + Ammonia + Hydrogen peroxide (R04025, EC 1.4.3.4). Catalysed by monoamine oxidase: BcerKBAB4_1799, BcerKBAB4_1880.
(3) N4-Acetylaminobutanal <=> 4-Acetamidobutanoate. N4-Acetylaminobutanal + NAD+ + H2O <=> 4-Acetamidobutanoate + NADH + H+ (R05050, EC 1.2.1.3). Catalysed by aldehyde dehydrogenase (NAD+): BcerKBAB4_1200, BcerKBAB4_2634, BcerKBAB4_3257.
(4) 4-Acetamidobutanoate <=> 4-Aminobutanoate. Reaction R01987. No gene is listed for this step.

Phosphate acetyltransferase-acetate kinase pathway, acetyl-CoA => acetate (module M00579, complete in this genome)
(1) Acetyl-CoA <=> Acetyl phosphate. Acetyl-CoA + Orthophosphate <=> CoA + Acetyl phosphate (R00230, EC 2.3.1.8). Catalysed by phosphate acetyltransferase: BcerKBAB4_5180.
(2) Acetyl phosphate <=> Acetate. ATP + Acetate <=> ADP + Acetyl phosphate (R00315, EC 2.7.2.1). Catalysed by acetate kinase: BcerKBAB4_4468.

UDP-GlcA/GalA biosynthesis, UDP-Glc => UDP-GlcA => UDP-GalA (module M00999, complete in this genome)
(1) UDP-glucose <=> UDP-glucuronate. UDP-glucose + H2O + 2 NAD+ <=> UDP-glucuronate + 2 NADH + 2 H+ (R00286, EC 1.1.1.22). Catalysed by UDPglucose 6-dehydrogenase: BcerKBAB4_4994, BcerKBAB4_5066, BcerKBAB4_5424.
(2) UDP-glucuronate <=> UDP-D-galacturonate (R01385, EC 5.1.3.6). Catalysed by UDP-glucuronate 4-epimerase: BcerKBAB4_5065.

UDP-QuiNAc biosynthesis, UDP-GlcNAc => UDP-QuiNAc (module M01009, complete in this genome)
(1) UDP-N-acetyl-alpha-D-glucosamine <=> UDP-2-acetamido-4-dehydro-2,6-dideoxyglucose. UDP-N-acetyl-alpha-D-glucosamine <=> UDP-2-acetamido-4-dehydro-2,6-dideoxyglucose + H2O (R10266, EC 4.2.1.135). Catalysed by UDP-N-acetylglucosamine 4,6-dehydratase: BcerKBAB4_3403, BcerKBAB4_5070.
(2) UDP-2-acetamido-4-dehydro-2,6-dideoxyglucose <=> UDP-2-acetamido-2,6-dideoxy-alpha-D-glucose. UDP-2-acetamido-4-dehydro-2,6-dideoxyglucose + NADPH + H+ <=> UDP-2-acetamido-2,6-dideoxy-alpha-D-glucose + NADP+ (R12556, EC 1.1.1.-). Catalysed by UDP-4-keto-6-deoxy-GlcNAc-4-reductase: BcerKBAB4_3519.

UDP-Galf biosynthesis, UDP-Glc => UDP-Galf (module M01004, complete in this genome)
(1) UDP-glucose <=> UDP-alpha-D-galactose (R00291, EC 5.1.3.2). Catalysed by UDP-glucose 4-epimerase: BcerKBAB4_0257, BcerKBAB4_0424, BcerKBAB4_5056, BcerKBAB4_5244, BcerKBAB4_5669.
(2) UDP-alpha-D-galactose <=> UDP-alpha-D-galactofuranose (R00505, EC 5.4.99.9). Catalysed by UDP-galactopyranose mutase: BcerKBAB4_5059.

beta-Oxidation (module M00087, partly present)
(1) Palmitoyl-CoA <=> trans-Hexadec-2-enoyl-CoA. Reaction R01279. No gene is listed for this step.
(2) trans-Hexadec-2-enoyl-CoA <=> (S)-3-Hydroxyhexadecanoyl-CoA. (S)-3-Hydroxyhexadecanoyl-CoA <=> trans-Hexadec-2-enoyl-CoA + H2O (R04738, EC 4.2.1.17). Catalysed by enoyl-CoA hydratase: BcerKBAB4_4352.
(3) (S)-3-Hydroxyhexadecanoyl-CoA <=> 3-Oxopalmitoyl-CoA. (S)-3-Hydroxyhexadecanoyl-CoA + NAD+ <=> 3-Oxopalmitoyl-CoA + NADH + H+ (R04737, EC 1.1.1.35). Catalysed by 3-hydroxyacyl-CoA dehydrogenase: BcerKBAB4_4835.
(4) 3-Oxopalmitoyl-CoA <=> Tetradecanoyl-CoA + Acetyl-CoA. Tetradecanoyl-CoA + Acetyl-CoA <=> CoA + 3-Oxopalmitoyl-CoA (R03991, EC 2.3.1.16). Catalysed by acetyl-CoA acyltransferase: BcerKBAB4_4834.
(5) Tetradecanoyl-CoA <=> trans-Tetradec-2-enoyl-CoA. Reaction R03990. No gene is listed for this step.
(6) trans-Tetradec-2-enoyl-CoA <=> (S)-3-Hydroxytetradecanoyl-CoA. (S)-3-Hydroxytetradecanoyl-CoA <=> trans-Tetradec-2-enoyl-CoA + H2O (R04740, EC 4.2.1.17). Catalysed by enoyl-CoA hydratase: BcerKBAB4_4352.
(7) (S)-3-Hydroxytetradecanoyl-CoA <=> 3-Oxotetradecanoyl-CoA. (S)-3-Hydroxytetradecanoyl-CoA + NAD+ <=> 3-Oxotetradecanoyl-CoA + NADH (R04739, EC 1.1.1.35). Catalysed by 3-hydroxyacyl-CoA dehydrogenase: BcerKBAB4_4835.
(8) 3-Oxotetradecanoyl-CoA <=> Lauroyl-CoA + Acetyl-CoA. Lauroyl-CoA + Acetyl-CoA <=> CoA + 3-Oxotetradecanoyl-CoA (R03858, EC 2.3.1.16). Catalysed by acetyl-CoA acyltransferase: BcerKBAB4_4834.
(9) Lauroyl-CoA <=> 2-trans-Dodecenoyl-CoA. Reaction R03857. No gene is listed for this step.
(10) 2-trans-Dodecenoyl-CoA <=> (S)-3-Hydroxydodecanoyl-CoA. (S)-3-Hydroxydodecanoyl-CoA <=> 2-trans-Dodecenoyl-CoA + H2O (R04170, EC 4.2.1.17). Catalysed by enoyl-CoA hydratase: BcerKBAB4_4352.
(11) (S)-3-Hydroxydodecanoyl-CoA <=> 3-Oxododecanoyl-CoA. (S)-3-Hydroxydodecanoyl-CoA + NAD+ <=> 3-Oxododecanoyl-CoA + NADH + H+ (R04741, EC 1.1.1.35). Catalysed by 3-hydroxyacyl-CoA dehydrogenase: BcerKBAB4_4835.
(12) 3-Oxododecanoyl-CoA <=> Decanoyl-CoA + Acetyl-CoA. Decanoyl-CoA + Acetyl-CoA <=> CoA + 3-Oxododecanoyl-CoA (R04742, EC 2.3.1.16). Catalysed by acetyl-CoA acyltransferase: BcerKBAB4_4834.
(13) Decanoyl-CoA <=> trans-Dec-2-enoyl-CoA. Reaction R04754. No gene is listed for this step.
(14) trans-Dec-2-enoyl-CoA <=> (S)-Hydroxydecanoyl-CoA. (S)-Hydroxydecanoyl-CoA <=> trans-Dec-2-enoyl-CoA + H2O (R04744, EC 4.2.1.17). Catalysed by enoyl-CoA hydratase: BcerKBAB4_4352.
(15) (S)-Hydroxydecanoyl-CoA <=> 3-Oxodecanoyl-CoA. (S)-Hydroxydecanoyl-CoA + NAD+ <=> 3-Oxodecanoyl-CoA + NADH + H+ (R04743, EC 1.1.1.35). Catalysed by 3-hydroxyacyl-CoA dehydrogenase: BcerKBAB4_4835.
(16) 3-Oxodecanoyl-CoA <=> Octanoyl-CoA + Acetyl-CoA. Octanoyl-CoA + Acetyl-CoA <=> CoA + 3-Oxodecanoyl-CoA (R03778, EC 2.3.1.16). Catalysed by acetyl-CoA acyltransferase: BcerKBAB4_4834.
(17) Octanoyl-CoA <=> trans-Oct-2-enoyl-CoA. Reaction R03777. No gene is listed for this step.
(18) trans-Oct-2-enoyl-CoA <=> (S)-3-Hydroxyoctanoyl-CoA. (S)-3-Hydroxyoctanoyl-CoA <=> trans-Oct-2-enoyl-CoA + H2O (R04746, EC 4.2.1.17). Catalysed by enoyl-CoA hydratase: BcerKBAB4_4352.
(19) (S)-3-Hydroxyoctanoyl-CoA <=> 3-Oxooctanoyl-CoA. (S)-3-Hydroxyoctanoyl-CoA + NAD+ <=> 3-Oxooctanoyl-CoA + NADH + H+ (R04745, EC 1.1.1.35). Catalysed by 3-hydroxyacyl-CoA dehydrogenase: BcerKBAB4_4835.
(20) 3-Oxooctanoyl-CoA <=> Hexanoyl-CoA + Acetyl-CoA. Hexanoyl-CoA + Acetyl-CoA <=> CoA + 3-Oxooctanoyl-CoA (R04747, EC 2.3.1.16). Catalysed by acetyl-CoA acyltransferase: BcerKBAB4_4834.
(21) Hexanoyl-CoA <=> trans-Hex-2-enoyl-CoA. Hexanoyl-CoA + FAD <=> trans-Hex-2-enoyl-CoA + FADH2 (R04751, EC 1.3.8.1). Catalysed by butyryl-CoA dehydrogenase: BcerKBAB4_5139.
(22) trans-Hex-2-enoyl-CoA <=> (S)-Hydroxyhexanoyl-CoA. Reaction R04749. No gene is listed for this step.
(23) (S)-Hydroxyhexanoyl-CoA <=> 3-Oxohexanoyl-CoA. (S)-Hydroxyhexanoyl-CoA + NAD+ <=> 3-Oxohexanoyl-CoA + NADH + H+ (R04748, EC 1.1.1.35). Catalysed by 3-hydroxyacyl-CoA dehydrogenase: BcerKBAB4_4835.
(24) 3-Oxohexanoyl-CoA <=> Butanoyl-CoA + Acetyl-CoA. Acetyl-CoA + Butanoyl-CoA <=> CoA + 3-Oxohexanoyl-CoA (R01177, EC 2.3.1.16, 2.3.1.9). Catalysed by acetyl-CoA C-acetyltransferase: BcerKBAB4_3313, BcerKBAB4_3852, BcerKBAB4_5142; acetyl-CoA acyltransferase: BcerKBAB4_4834.
(25) Butanoyl-CoA <=> Crotonoyl-CoA. Butanoyl-CoA + FAD <=> FADH2 + Crotonoyl-CoA (R01175, EC 1.3.8.1). Catalysed by butyryl-CoA dehydrogenase: BcerKBAB4_5139.
(26) Crotonoyl-CoA <=> (S)-3-Hydroxybutanoyl-CoA. (S)-3-Hydroxybutanoyl-CoA <=> Crotonoyl-CoA + H2O (R03026, EC 4.2.1.150, 4.2.1.17). Catalysed by short-chain-enoyl-CoA hydratase: BcerKBAB4_2359; enoyl-CoA hydratase: BcerKBAB4_4352.
(27) (S)-3-Hydroxybutanoyl-CoA <=> Acetoacetyl-CoA. (S)-3-Hydroxybutanoyl-CoA + NAD+ <=> Acetoacetyl-CoA + NADH + H+ (R01975, EC 1.1.1.35). Catalysed by 3-hydroxyacyl-CoA dehydrogenase: BcerKBAB4_4835.
(28) Acetoacetyl-CoA <=> Acetyl-CoA. 2 Acetyl-CoA <=> CoA + Acetoacetyl-CoA (R00238, EC 2.3.1.16, 2.3.1.9). Catalysed by acetyl-CoA C-acetyltransferase: BcerKBAB4_3313, BcerKBAB4_3852, BcerKBAB4_5142; acetyl-CoA acyltransferase: BcerKBAB4_4834.

Heme biosynthesis, plants and bacteria, glutamate => heme (module M00121, partly present)
(1) L-Glutamate <=> L-Glutamyl-tRNA(Glu). tRNA(Glu) + L-Glutamate + ATP <=> L-Glutamyl-tRNA(Glu) + Diphosphate + AMP (R05578, EC 6.1.1.24). Catalysed by nondiscriminating glutamyl-tRNA synthetase: BcerKBAB4_0082.
(2) L-Glutamyl-tRNA(Glu) <=> (S)-4-Amino-5-oxopentanoate. Reaction R04109 (BcerKBAB4_4311), as in step 1 of module M00926.
(3) (S)-4-Amino-5-oxopentanoate <=> 5-Aminolevulinate. Reaction R02272 (BcerKBAB4_0447, BcerKBAB4_4306), as in step 2 of module M00926.
(4) 5-Aminolevulinate <=> Porphobilinogen. Reaction R00036 (BcerKBAB4_4307), as in step 3 of module M00926.
(5) Porphobilinogen <=> Hydroxymethylbilane. Reaction R00084 (BcerKBAB4_4309), as in step 4 of module M00926.
(6) Hydroxymethylbilane <=> Uroporphyrinogen III. Reaction R03165 (BcerKBAB4_4308, BcerKBAB4_1988), as in step 5 of module M00926.
(7) Uroporphyrinogen III <=> Coproporphyrinogen III. Reaction R03197 (BcerKBAB4_0989), as in step 6 of module M00926.
(8) Coproporphyrinogen III <=> Protoporphyrinogen IX. Coproporphyrinogen III + 2 S-Adenosyl-L-methionine <=> Protoporphyrinogen IX + 2 CO2 + 2 L-Methionine + 2 5'-Deoxyadenosine (R06895, EC 1.3.98.3). Catalysed by oxygen-independent coproporphyrinogen III oxidase: BcerKBAB4_0778, BcerKBAB4_4168.
(9) Protoporphyrinogen IX <=> Protoporphyrin. Protoporphyrinogen IX + 3 Oxygen <=> Protoporphyrin + 3 Hydrogen peroxide (R03222, EC 1.3.3.4). Catalysed by protoporphyrinogen/coproporphyrinogen III oxidase: BcerKBAB4_0991, BcerKBAB4_2232.
(10) Protoporphyrin <=> Heme. Protoporphyrin + Fe2+ <=> Heme + 2 H+ (R00310, EC 4.98.1.1). Catalysed by protoporphyrin/coproporphyrin ferrochelatase: BcerKBAB4_0990.

Lysine biosynthesis, succinyl-DAP pathway, aspartate => lysine (module M00016, partly present)
(1) L-Aspartate <=> 4-Phospho-L-aspartate. Reaction R00480 (BcerKBAB4_1675, BcerKBAB4_3569), as in step 1 of module M00525.
(2) 4-Phospho-L-aspartate <=> L-Aspartate 4-semialdehyde. Reaction R02291 (BcerKBAB4_2241, BcerKBAB4_3570), as in step 2 of module M00525.
(3) L-Aspartate 4-semialdehyde <=> (2S,4S)-4-Hydroxy-2,3,4,5-tetrahydrodipicolinate. Reaction R10147 (BcerKBAB4_2635, BcerKBAB4_3568), as in step 3 of module M00525.
(4) (2S,4S)-4-Hydroxy-2,3,4,5-tetrahydrodipicolinate <=> 2,3,4,5-Tetrahydrodipicolinate. Reaction R04198 (BcerKBAB4_1458), as in step 4 of module M00525. Alternatively: Reaction R04199 (BcerKBAB4_1458), as in step 4 of module M00525.
(5) 2,3,4,5-Tetrahydrodipicolinate <=> N-Succinyl-2-L-amino-6-oxoheptanedioate. Reaction R04365. No gene is listed for this step.
(6) N-Succinyl-2-L-amino-6-oxoheptanedioate <=> N-Succinyl-LL-2,6-diaminoheptanedioate. N-Succinyl-LL-2,6-diaminoheptanedioate + 2-Oxoglutarate <=> N-Succinyl-2-L-amino-6-oxoheptanedioate + L-Glutamate (R04475, EC 2.6.1.17). Catalysed by acetylornithine/N-succinyldiaminopimelate aminotransferase: BcerKBAB4_2819, BcerKBAB4_3962.
(7) N-Succinyl-LL-2,6-diaminoheptanedioate <=> LL-2,6-Diaminoheptanedioate. N-Succinyl-LL-2,6-diaminoheptanedioate + H2O <=> Succinate + LL-2,6-Diaminoheptanedioate (R02734, EC 3.5.1.18). Catalysed by succinyl-diaminopimelate desuccinylase: BcerKBAB4_4535.
(8) LL-2,6-Diaminoheptanedioate <=> meso-2,6-Diaminoheptanedioate. Reaction R02735 (BcerKBAB4_4756), as in step 8 of module M00525.
(9) meso-2,6-Diaminoheptanedioate <=> L-Lysine. Reaction R00451 (BcerKBAB4_1342), as in step 9 of module M00525.

Thiamine biosynthesis, prokaryotes, AIR (+ DXP/glycine) => TMP/TPP (module M00895, partly present)
(1) Sulfur-carrier protein <=> Adenylyl-[sulfur-carrier protein]. Sulfur-carrier protein + ATP <=> Adenylyl-[sulfur-carrier protein] + Diphosphate (R07459, EC 2.7.7.73). Catalysed by sulfur carrier protein ThiS adenylyltransferase: BcerKBAB4_0649.
(2) Adenylyl-[sulfur-carrier protein] <=> Thiocarboxy-[sulfur-carrier protein]. [Enzyme]-S-sulfanylcysteine + Adenylyl-[sulfur-carrier protein] + Reduced acceptor <=> AMP + Thiocarboxy-[sulfur-carrier protein] + [Enzyme]-cysteine + Acceptor (R07461, EC 2.8.1.4). Catalysed by tRNA uracil 4-sulfurtransferase: BcerKBAB4_4478.
(3) New starting compound: Glycine <=> Iminoglycine. Glycine + Oxygen <=> Iminoglycine + Hydrogen peroxide (R07463, EC 1.4.3.19). Catalysed by glycine oxidase: BcerKBAB4_0646.
(4) 1-Deoxy-D-xylulose 5-phosphate + Iminoglycine + Thiocarboxy-[sulfur-carrier protein] <=> 2-[(2R,5Z)-2-Carboxy-4-methylthiazol-5(2H)-ylidene]ethyl phosphate. 1-Deoxy-D-xylulose 5-phosphate + Iminoglycine + Thiocarboxy-[sulfur-carrier protein] <=> 2-[(2R,5Z)-2-Carboxy-4-methylthiazol-5(2H)-ylidene]ethyl phosphate + Sulfur-carrier protein + 2 H2O (R10247, EC 2.8.1.10). Catalysed by thiazole synthase: BcerKBAB4_0648.
(5) 2-[(2R,5Z)-2-Carboxy-4-methylthiazol-5(2H)-ylidene]ethyl phosphate <=> 2-(2-Carboxy-4-methylthiazol-5-yl)ethyl phosphate (R09977, EC 5.3.99.10). Catalysed by thiazole tautomerase (transcriptional regulator TenI): BcerKBAB4_0645.
(6) New starting compound: Aminoimidazole ribotide <=> 4-Amino-2-methyl-5-(phosphooxymethyl)pyrimidine. Aminoimidazole ribotide + S-Adenosyl-L-methionine <=> 4-Amino-2-methyl-5-(phosphooxymethyl)pyrimidine + 5'-Deoxyadenosine + L-Methionine + Formate + CO (R03472, EC 4.1.99.17). Catalysed by phosphomethylpyrimidine synthase: BcerKBAB4_5018.
(7) 4-Amino-2-methyl-5-(phosphooxymethyl)pyrimidine <=> 4-Amino-5-hydroxymethyl-2-methylpyrimidine diphosphate. Reaction R04509 (BcerKBAB4_0650), as in step 3 of module M00899.
(8) 4-Amino-5-hydroxymethyl-2-methylpyrimidine diphosphate + 2-(2-Carboxy-4-methylthiazol-5-yl)ethyl phosphate <=> Thiamin monophosphate. 4-Amino-5-hydroxymethyl-2-methylpyrimidine diphosphate + 2-(2-Carboxy-4-methylthiazol-5-yl)ethyl phosphate <=> Thiamin monophosphate + Diphosphate + CO2 (R10712, EC 2.5.1.3). Catalysed by thiamine-phosphate pyrophosphorylase: BcerKBAB4_0358.
(9) Thiamin monophosphate <=> Thiamin diphosphate. Reaction R00617. No gene is listed for this step.

Lysine degradation, bacteria, L-lysine => glutarate => succinate/acetyl-CoA (module M00957, partly present)
(1) L-Lysine <=> 5-Aminopentanamide. Reaction R00449. No gene is listed for this step.
(2) 5-Aminopentanamide <=> 5-Aminopentanoate. Reaction R02273. No gene is listed for this step.
(3) 5-Aminopentanoate <=> 5-Oxopentanoate. 5-Aminopentanoate + 2-Oxoglutarate <=> 5-Oxopentanoate + L-Glutamate (R02274, EC 2.6.1.48). Catalysed by 4-aminobutyrate aminotransferase / (S)-3-amino-2-methylpropionate transaminase / 5-aminovalerate transaminase: BcerKBAB4_0305, BcerKBAB4_2245.
(4) 5-Oxopentanoate <=> Glutarate. 5-Oxopentanoate + NAD+ + H2O <=> Glutarate + NADH + H+ (R02401, EC 1.2.1.20). Catalysed by succinate-semialdehyde dehydrogenase / glutarate-semialdehyde dehydrogenase: BcerKBAB4_0307.
(5) Glutarate + 2-Oxoglutarate <=> (S)-2-Hydroxyglutarate + Succinate. Glutarate + 2-Oxoglutarate + Oxygen <=> (S)-2-Hydroxyglutarate + Succinate + CO2 (R12216, EC 1.14.11.64). Catalysed by glutarate dioxygenase: BcerKBAB4_0797.
(6) (S)-2-Hydroxyglutarate <=> 2-Oxoglutarate. (S)-2-Hydroxyglutarate + Quinone <=> 2-Oxoglutarate + Hydroquinone (R12217, EC 1.1.5.13). Catalysed by (S)-2-hydroxyglutarate dehydrogenase: BcerKBAB4_0798.
(7) From the product of step 4: Glutarate <=> Glutaryl-CoA. Reaction R13035. No gene is listed for this step.
(8) Glutaryl-CoA <=> Crotonoyl-CoA. Reaction R02488. No gene is listed for this step.
(9) Crotonoyl-CoA <=> (S)-3-Hydroxybutanoyl-CoA. Reaction R03026 (BcerKBAB4_2359, BcerKBAB4_4352), as in step 26 of module M00087.
(10) (S)-3-Hydroxybutanoyl-CoA <=> Acetoacetyl-CoA. Reaction R01975 (BcerKBAB4_4835), as in step 27 of module M00087.
(11) Acetoacetyl-CoA <=> Acetyl-CoA. Reaction R00238 (BcerKBAB4_3313, BcerKBAB4_3852, BcerKBAB4_5142, BcerKBAB4_4834), as in step 28 of module M00087.

De novo pyrimidine biosynthesis, glutamine (+ PRPP) => UMP (module M00051, partly present)
(1) L-Glutamine <=> Carbamoyl phosphate. 2 ATP + L-Glutamine + HCO3- + H2O <=> 2 ADP + Orthophosphate + L-Glutamate + Carbamoyl phosphate (R00575, EC 6.3.5.5). Catalysed by carbamoyl-phosphate synthase large subunit: BcerKBAB4_3713; carbamoyl-phosphate synthase small subunit: BcerKBAB4_3714.
(2) Carbamoyl phosphate <=> N-Carbamoyl-L-aspartate. Carbamoyl phosphate + L-Aspartate <=> Orthophosphate + N-Carbamoyl-L-aspartate (R01397, EC 2.1.3.2). Catalysed by aspartate carbamoyltransferase catalytic subunit: BcerKBAB4_3716.
(3) N-Carbamoyl-L-aspartate <=> (S)-Dihydroorotate. (S)-Dihydroorotate + H2O <=> N-Carbamoyl-L-aspartate (R01993, EC 3.5.2.3). Catalysed by dihydroorotase: BcerKBAB4_3715, BcerKBAB4_4689.
(4) (S)-Dihydroorotate <=> Orotate. (S)-Dihydroorotate + NAD+ <=> Orotate + H+ + NADH (R01869, EC 1.3.1.14). Catalysed by dihydroorotate dehydrogenase electron transfer subunit: BcerKBAB4_3712; dihydroorotate dehydrogenase (NAD+) catalytic subunit: BcerKBAB4_3711.
(5) Orotate + 5-Phospho-alpha-D-ribose 1-diphosphate <=> Orotidine 5'-phosphate. Orotidine 5'-phosphate + Diphosphate <=> Orotate + 5-Phospho-alpha-D-ribose 1-diphosphate (R01870, EC 2.4.2.10). Catalysed by orotate phosphoribosyltransferase: BcerKBAB4_3709.
(6) Orotidine 5'-phosphate <=> UMP. Orotidine 5'-phosphate <=> UMP + CO2 (R00965, EC 4.1.1.23). Catalysed by orotidine-5'-phosphate decarboxylase: BcerKBAB4_3710.

Leucine degradation, leucine => acetoacetate + acetyl-CoA (module M00036, partly present)
(1) L-Leucine <=> 4-Methyl-2-oxopentanoate. L-Leucine + 2-Oxoglutarate <=> 4-Methyl-2-oxopentanoate + L-Glutamate (R01090, EC 2.6.1.42). Catalysed by branched-chain amino acid aminotransferase: BcerKBAB4_1318, BcerKBAB4_1706.
(2) 4-Methyl-2-oxopentanoate + Enzyme N6-(lipoyl)lysine => [Dihydrolipoyllysine-residue (2-methylpropanoyl)transferase] S-(3-methylbutanoyl)dihydrolipoyllysine. 4-Methyl-2-oxopentanoate + Thiamin diphosphate <=> 3-Methyl-1-hydroxybutyl-ThPP + CO2 (R07601, EC 1.2.4.4). Catalysed by 2-oxoisovalerate dehydrogenase E1 component subunit alpha: BcerKBAB4_4003; 2-oxoisovalerate dehydrogenase E1 component subunit beta: BcerKBAB4_4002. Then: 3-Methyl-1-hydroxybutyl-ThPP + Enzyme N6-(lipoyl)lysine <=> [Dihydrolipoyllysine-residue (2-methylpropanoyl)transferase] S-(3-methylbutanoyl)dihydrolipoyllysine + Thiamin diphosphate (R07602, EC 1.2.4.4). Catalysed by 2-oxoisovalerate dehydrogenase E1 component subunit alpha: BcerKBAB4_4003; 2-oxoisovalerate dehydrogenase E1 component subunit beta: BcerKBAB4_4002.
(3) [Dihydrolipoyllysine-residue (2-methylpropanoyl)transferase] S-(3-methylbutanoyl)dihydrolipoyllysine <=> 3-Methylbutanoyl-CoA + Enzyme N6-(dihydrolipoyl)lysine. 3-Methylbutanoyl-CoA + Enzyme N6-(dihydrolipoyl)lysine <=> CoA + [Dihydrolipoyllysine-residue (2-methylpropanoyl)transferase] S-(3-methylbutanoyl)dihydrolipoyllysine (R04097, EC 2.3.1.168). Catalysed by 2-oxoisovalerate dehydrogenase E2 component (dihydrolipoyl transacylase): BcerKBAB4_4001.
(4) Enzyme N6-(dihydrolipoyl)lysine <=> Enzyme N6-(lipoyl)lysine. Reaction R07618 (BcerKBAB4_2393, BcerKBAB4_2575, BcerKBAB4_3796, BcerKBAB4_4004), as in step 6 of module M00009.
(5) From the product of step 3: 3-Methylbutanoyl-CoA <=> 3-Methylcrotonyl-CoA. Reaction R04095. No gene is listed for this step.
(6) 3-Methylcrotonyl-CoA <=> 3-Methylglutaconyl-CoA. Reaction R04138. No gene is listed for this step.
(7) 3-Methylglutaconyl-CoA <=> (S)-3-Hydroxy-3-methylglutaryl-CoA. Reaction R02085. No gene is listed for this step.
(8) (S)-3-Hydroxy-3-methylglutaryl-CoA <=> Acetoacetate. (S)-3-Hydroxy-3-methylglutaryl-CoA <=> Acetyl-CoA + Acetoacetate (R01360, EC 4.1.3.4). Catalysed by hydroxymethylglutaryl-CoA lyase: BcerKBAB4_2358.

NAD biosynthesis, tryptophan => quinolinate => NAD (module M00912, partly present)
(1) L-Tryptophan <=> L-Formylkynurenine. L-Tryptophan + Oxygen <=> L-Formylkynurenine (R00678, EC 1.13.11.11). Catalysed by tryptophan 2,3-dioxygenase: BcerKBAB4_2557.
(2) L-Formylkynurenine <=> L-Kynurenine. L-Formylkynurenine + H2O <=> Formate + L-Kynurenine (R01959, EC 3.5.1.9). Catalysed by arylformamidase: BcerKBAB4_2558.
(3) L-Kynurenine <=> 3-Hydroxy-L-kynurenine. Reaction R01960. No gene is listed for this step.
(4) 3-Hydroxy-L-kynurenine <=> 3-Hydroxyanthranilate. 3-Hydroxy-L-kynurenine + H2O <=> 3-Hydroxyanthranilate + L-Alanine (R02668, EC 3.7.1.3). Catalysed by kynureninase: BcerKBAB4_2559.
(5) 3-Hydroxyanthranilate <=> 2-Amino-3-carboxymuconate semialdehyde. Reaction R02665. No gene is listed for this step.
(6) 2-Amino-3-carboxymuconate semialdehyde <=> Quinolinate. Quinolinate + H2O <=> 2-Amino-3-carboxymuconate semialdehyde (R04293). Non-enzymatic.
(7) Quinolinate <=> Nicotinate D-ribonucleotide. Reaction R03348 (BcerKBAB4_4275), as in step 3 of module M00115.
(8) Nicotinate D-ribonucleotide <=> Deamino-NAD+. Reaction R03005 (BcerKBAB4_4183), as in step 4 of module M00115.
(9) Deamino-NAD+ <=> NAD+. Reaction R00189 (BcerKBAB4_1861), as in step 5 of module M00115.

Assimilatory sulfate reduction, sulfate => H2S (module M00176, partly present)
(1) Sulfate <=> Adenylyl sulfate. ATP + Sulfate <=> Diphosphate + Adenylyl sulfate (R00529, EC 2.7.7.4). Catalysed by sulfate adenylyltransferase: BcerKBAB4_1345.
(2) Adenylyl sulfate <=> 3'-Phosphoadenylyl sulfate. ATP + Adenylyl sulfate <=> ADP + 3'-Phosphoadenylyl sulfate (R00509, EC 2.7.1.25). Catalysed by adenylylsulfate kinase: BcerKBAB4_1346.
(3) 3'-Phosphoadenylyl sulfate <=> Sulfite. Thioredoxin + 3'-Phosphoadenylyl sulfate <=> Thioredoxin disulfide + Sulfite + Adenosine 3',5'-bisphosphate (R02021, EC 1.8.4.8). Catalysed by phosphoadenosine phosphosulfate reductase: BcerKBAB4_1344.
(4) Sulfite <=> Hydrogen sulfide. Hydrogen sulfide + 3 NADP+ + 3 H2O <=> Sulfite + 3 NADPH + 3 H+ (R00858, EC 1.8.1.2). Catalysed by sulfite reductase (NADPH) flavoprotein alpha-component: BcerKBAB4_4584.

Assimilatory nitrate reduction, nitrate => ammonia (module M00531, partly present)
(1) Nitrate <=> Nitrite. Nitrite + Acceptor + H2O <=> Nitrate + Reduced acceptor (R00798, EC 1.7.99.-). Catalysed by nitrate reductase / nitrite oxidoreductase, alpha subunit: BcerKBAB4_1971; nitrate reductase / nitrite oxidoreductase, beta subunit: BcerKBAB4_1972; nitrate reductase gamma subunit: BcerKBAB4_1974.
(2) Nitrite <=> Ammonia. Ammonia + 2 H2O + 6 Oxidized ferredoxin <=> Nitrite + 6 Reduced ferredoxin + 6 H+ (R00790, EC 1.7.7.1). Catalysed by ferredoxin-nitrite reductase: BcerKBAB4_1347. Alternatively: Ammonia + 3 NAD+ + 2 H2O <=> Nitrite + 3 NADH + 3 H+ (R00787, EC 1.7.1.4). Catalysed by nitrite reductase [NAD(P)H] small subunit: BcerKBAB4_1989; nitrite reductase [NAD(P)H] large subunit: BcerKBAB4_1990. Alternatively: Ammonia + 3 NADP+ + 2 H2O <=> Nitrite + 3 NADPH + 3 H+ (R00789, EC 1.7.1.4). Catalysed by nitrite reductase [NAD(P)H] small subunit: BcerKBAB4_1989; nitrite reductase [NAD(P)H] large subunit: BcerKBAB4_1990.

Adenine ribonucleotide degradation, AMP => Urate (module M00958, partly present)
(1) AMP <=> IMP. Reaction R00181. No gene is listed for this step.
(2) IMP <=> Inosine. IMP + H2O <=> Inosine + Orthophosphate (R01126, EC 3.1.3.5). Catalysed by 5'-nucleotidase: BcerKBAB4_3931, BcerKBAB4_4800; 5'-nucleotidase / UDP-sugar diphosphatase: BcerKBAB4_2900.
(3) From the substrate of step 1: AMP <=> Adenosine. AMP + H2O <=> Adenosine + Orthophosphate (R00183, EC 3.1.3.5). Catalysed by 5'-nucleotidase: BcerKBAB4_3931, BcerKBAB4_4800; 5'-nucleotidase / UDP-sugar diphosphatase: BcerKBAB4_2900.
(4) Adenosine <=> Inosine. Adenosine + H2O <=> Inosine + Ammonia (R01560, EC 3.5.4.4). Catalysed by purine-nucleoside/S-methyl-5'-thioadenosine phosphorylase / adenosine deaminase: BcerKBAB4_3728.
(5) Inosine <=> Hypoxanthine. Inosine + Orthophosphate <=> Hypoxanthine + alpha-D-Ribose 1-phosphate (R01863, EC 2.4.2.1). Catalysed by purine-nucleoside phosphorylase: BcerKBAB4_3917; purine-nucleoside phosphorylase: BcerKBAB4_1386; purine-nucleoside/S-methyl-5'-thioadenosine phosphorylase / adenosine deaminase: BcerKBAB4_3728.
(6) Hypoxanthine <=> Xanthine. Reaction R01768 or R01769. No gene is listed for this step.
(7) Xanthine <=> Urate. Reaction R02103 or R02107. No gene is listed for this step.

GABA (gamma-Aminobutyrate) shunt (module M00027, partly present)
(1) L-Glutamate <=> 4-Aminobutanoate. Reaction R00261. No gene is listed for this step.
(2) 4-Aminobutanoate <=> Succinate semialdehyde. 4-Aminobutanoate + 2-Oxoglutarate <=> Succinate semialdehyde + L-Glutamate (R01648, EC 2.6.1.19). Catalysed by 4-aminobutyrate aminotransferase / (S)-3-amino-2-methylpropionate transaminase / 5-aminovalerate transaminase: BcerKBAB4_0305, BcerKBAB4_2245.
(3) Succinate semialdehyde <=> Succinate. Succinate semialdehyde + NAD+ + H2O <=> Succinate + NADH + H+ (R00713, EC 1.2.1.16). Catalysed by succinate-semialdehyde dehydrogenase / glutarate-semialdehyde dehydrogenase: BcerKBAB4_0307. Alternatively: Succinate semialdehyde + NADP+ + H2O <=> Succinate + NADPH + H+ (R00714, EC 1.2.1.16, 1.2.1.79). Catalysed by succinate-semialdehyde dehydrogenase / glutarate-semialdehyde dehydrogenase: BcerKBAB4_0307.

Isoleucine biosynthesis, pyruvate => 2-oxobutanoate (module M00535, partly present)
(1) Pyruvate <=> (R)-2-Methylmalate. Reaction R07399. No gene is listed for this step.
(2) (R)-2-Methylmalate <=> 2-Methylmaleate. (R)-2-Methylmalate <=> 2-Methylmaleate + H2O (R03896, EC 4.2.1.35). Catalysed by 3-isopropylmalate/(R)-2-methylmalate dehydratase large subunit: BcerKBAB4_1324; 3-isopropylmalate/(R)-2-methylmalate dehydratase small subunit: BcerKBAB4_1325.
(3) 2-Methylmaleate <=> D-erythro-3-Methylmalate. 2-Methylmaleate + H2O <=> D-erythro-3-Methylmalate (R03898, EC 4.2.1.35). Catalysed by 3-isopropylmalate/(R)-2-methylmalate dehydratase large subunit: BcerKBAB4_1324; 3-isopropylmalate/(R)-2-methylmalate dehydratase small subunit: BcerKBAB4_1325.
(4) D-erythro-3-Methylmalate <=> 2-Oxobutanoate. 2-Oxobutanoate + CO2 + NADH + H+ <=> D-erythro-3-Methylmalate + NAD+ (R00994, EC 1.1.1.85). Catalysed by 3-isopropylmalate dehydrogenase: BcerKBAB4_1323.

GDP-D-Rha4N biosynthesis, Fru-6P => GDP-D-Rha4N (module M01006, partly present)
(1) D-Fructose 6-phosphate <=> D-Mannose 6-phosphate. Reaction R00772. No gene is listed for this step.
(2) D-Mannose 6-phosphate <=> D-Mannose 1-phosphate (R01818, EC 5.4.2.8). Catalysed by mannose-1-phosphate guanylyltransferase / phosphomannomutase: BcerKBAB4_4120.
(3) D-Mannose 1-phosphate <=> GDP-mannose. GTP + D-Mannose 1-phosphate <=> Diphosphate + GDP-mannose (R00885, EC 2.7.7.13). Catalysed by mannose-1-phosphate guanylyltransferase / phosphomannomutase: BcerKBAB4_4120.
(4) GDP-mannose <=> GDP-4-dehydro-6-deoxy-D-mannose. Reaction R00888. No gene is listed for this step.
